One subsystem of 418136.12 (emmamglass/Bacterial_Pathogens_GENRE_Database), a genome-scale metabolic model of Francisella tularensis subsp. tularensis WY96-3418: 5 reactions and 6 genes.
The model file names no subsystems; reactions are grouped by the subsystem or pathway that their identifiers have in BiGG, VMH, KEGG or MetaCyc, so a group may be only a fragment of its pathway.
The model names genes by KEGG entries, such as lagg:B0E33_10030. These are probably homologs, not this organism's own genes.

1. Acylamide aminohydrolase, EC 3.5.1.4
   Benzamide + H2O -> Benzoate + NH3  (cytosol)
   Genes: lagg:B0E33_10030 or vei:Veis_0353

2. vanillin:NAD oxidoreductase, EC 1.2.1.67
   Vanillin + H2O + NAD <-> Vanillate + NADH + 2 H+  (cytosol)
   Genes: pstg:E8M01_18255 or phr:C6569_00880

3. vanillate:oxygen oxidoreductase (demethylating), EC 1.14.13.82
   NADH + O2 + H+ + Vanillate -> Protocatechuate + H2O + NAD + Formaldehyde  (cytosol)
   Genes: mmas:MYMAC_003385

4. nitrosobenzene:NADP+ oxidoreductase, EC 1.7.1.-
   Nitrobenzol + NADPH + H+ <-> Nitrosobenzene + H2O + NADP  (cytosol)
   Genes: ag:AAK26512

5. hydroxylaminobenzene:NADP+ oxidoreductase, EC 1.7.1.-
   NADPH + H+ + Nitrosobenzene <-> N-Hydroxyarylamine + NADP  (cytosol)
   Genes: ag:AAK26512

Subsystem: Aminobenzoate degradation